One subsystem of AGORA2 Escherichia coli 3 4870, a genome-scale metabolic model of Escherichia coli 3 4870, version 2.01: 7 reactions and 6 genes.

reaction | equation | compartment | EC | gene rule | PMID
carbamate hydro-lyase | Cyanate + H2O → Carbamate | cytosol | 4.2.1.104 | WP_000616247.1 or BC29_RS22005 | -
carbamate hydro-lyase | Carbamate + 2 H+ ⇌ CO2 + Ammonium | cytosol | 4.2.1.104 | WP_000616247.1 or BC29_RS22005 | -
Cyanate C-N-lyase | Cyanate + H+ + Bicarbonate ⇌ Carbamate + CO2 | cytosol | - | BC29_RS22005 or WP_000616247.1 | -
NADH:hydroxylamine oxidoreductase | H2O + NAD+ + Ammonium ⇌ 2 H+ + Hydroxylamine + NADH | cytosol | - | WP_000458817.1 or BC29_RS19240 | -
nitric oxide dioxygenase | NADH + 2 Nitric oxide + 2 O2 → H+ + NAD+ + 2 Nitrate | cytosol | 1.14.12.17 | 1005450.3.3426_88.peg | -
nitric oxide dioxygenase | NADPH + 2 Nitric oxide + 2 O2 → H+ + NADP+ + 2 Nitrate | cytosol | 1.14.12.17 | 1005450.3.3426_88.peg | -
Ureidoglycolate hydrolase | H2O + 2 H+ + (-)-Ureidoglycolate → CO2 + glyoxylate + 2 Ammonium | cytosol | 3.5.3.19 | BC29_RS21150 | -

Subsystem: Nitrogen metabolism